Phenylalanine metabolism in Limosilactobacillus reuteri
Subsystem of Lactobacillus reuteri strain KLR2001 (Tjmoutinho/Lactobacillus), a genome-scale metabolic model of Limosilactobacillus reuteri. It holds 5 reactions and 5 genes.
The model file names no subsystems; reactions are grouped by the subsystem or pathway that their identifiers have in BiGG, VMH, KEGG or MetaCyc, so a group may be only a fragment of its pathway.

- H2O + H+ + 2-Phenylacetamide <=> NH3 + PACT in the cytosol. 2-phenylacetamide amidohydrolase (EC 3.5.1.4), encoded by 1598_._293_._peg_._1127.
- NAD + CoA + Acetaldehyde <=> NADH + Acetyl-CoA + H+ in the cytosol. acetaldehyde:NAD+ oxidoreductase (CoA-acetylating) (EC 1.2.1.10), encoded by 1598_._293_._peg_._82 or 1598_._293_._peg_._858.
- H2O + 2-Hydroxy-6-oxonona-2,4-diene-1,9-dioate => Succinate + H+ + Oxopent-4-enoate in the cytosol. 2-Hydroxy-6-oxonona-2,4-diene-1,9-dioate succinylhydrolase (EC 3.7.1.-, 3.7.1.14), encoded by 1598_._293_._peg_._2155.
- H2O + 2-Hydroxy-6-ketononatrienedioate => H+ + Fumarate + Oxopent-4-enoate in the cytosol. 2-hydroxy-6-ketononotrienedioate hydrolase (EC 3.7.1.-, 3.7.1.14), encoded by 1598_._293_._peg_._2155.
- NAD + 4 H+ + (3S)-3-Hydroxyadipyl-CoA <=> NADH + 3-Oxoadipyl-CoA in the cytosol. (S)-3-hydroxyacyl-CoA:NAD+ oxidoreductase (EC 1.1.1.157, 1.1.1.35), encoded by 1598_._293_._peg_._1173 or 1598_._293_._peg_._1173.